One subsystem of AGORA2 Streptococcus agalactiae GB00891, a genome-scale metabolic model of Streptococcus agalactiae GB00891, version 2.01: 26 reactions and 21 genes.

1. alcophosphamide:NAD+ oxidoreductase
   Aldophosphamide + H+ + NADH ⇌ Alcophosphamide + NAD+  (cytosol)
   Genes: SAG0347_RS115325 or SAG0347_RS115320 or QOR44_RS07990

2. 2-carboxybenzaldehyde dehydrogenase
   H2O + NAD+ + o-Formylbenzoic acid ⇌ 2 H+ + NADH + Phthalate  (cytosol)
   Genes: WP_000542446.1 or SAG0347_RS112370

3. cis-3-Chloro-2-propene-1-ol:NAD+ oxidoreductase
   cis-3-Chloro-2-propene-1-ol + NAD+ ⇌ cis-3-Chloroallyl aldehyde + H+ + NADH  (cytosol)
   Genes: QOR44_RS07990 or SAG0347_RS115320 or SAG0347_RS115325

4. Cyromazine hydrolase
   Cyclopropylmelamine + H2O + H+ ⇌ N-Cyclopropylammeline + Ammonium  (cytosol)
   Genes: SAG0347_RS116450

5. N-Cyclopropylammeline Hydrolase
   N-Cyclopropylammeline + H2O + H+ ⇌ N-Cyclopropylammelide + Ammonium  (cytosol)
   Genes: SAG0347_RS116450

6. N-Cyclopropylammelide Hydrolase
   N-Cyclopropylammelide + H2O + H+ ⇌ Cyanuric acid + Cyclopropylamine  (cytosol)
   Genes: SAG0347_RS116450

7. Dichloromethane chloride-lyase (chloride-hydrolysing)
   Dichloromethane + H2O ⇌ 2 Hydrochloric Acid + formaldehyde  (cytosol)
   Genes: WP_000149079.1 or SAG0347_RS112170

8. formaldehyde:NAD+ oxidoreductase (mycothiol-formylating)
   formaldehyde + Mycothiol + NAD+ ⇌ H+ + NADH + S-Formylmycothiol  (cytosol)
   Genes: WP_000542446.1 or SAG0347_RS112370

9. 5-deoxy-5-fluorocytidine aminohydrolase
   5-Deoxy-5-fluorocytidine + H2O + H+ ⇌ 5-Deoxy-5-fluorouridine + Ammonium  (cytosol)
   Genes: SAG0347_RS118205

10. N-Formimino-L-aspartate hydroxylase
   N-Formimino-L-aspartate ⇌ H2O + Imidazolone acetate  (cytosol)
   Genes: SAG0347_RS116015

11. 5-fluorouridine monophosphate:diphosphate phospho-alpha-D-ribosyl-transferase
   5-Fluorouracil + H+ + 5-Phospho-alpha-D-ribose 1-diphosphate ⇌ 5-Fluorouridine monophosphate + Diphosphate  (cytosol)
   Genes: SAG0347_RS115180 or WP_000220675.1

12. 2-Hydroxy-cyclohexan-1-one amidohydrolase
   epsilon-Caprolactam + H2O ⇌ 6-Aminohexanoate  (cytosol)
   Genes: SAG0347_RS116015

13. Trichloroethanol:NAD+ Oxidoreductase, EC 1.1.1.1
   Chloral Hydrate + H+ + NADH → Trichloroethanol + H2O + NAD+  (cytosol)
   Genes: SAG0347_RS115325 or QOR44_RS07990 or SAG0347_RS115320

14. 4-Hydroxymethylsalicylaldehyde: NAD+ Oxidoreductase
   2-Hydroxy-4-hydroxymethyl-benzaldehyde + H2O + NAD+ ⇌ 4-Hydroxymethylsalicylate + 2 H+ + NADH  (cytosol)
   Genes: WP_000542446.1 or SAG0347_RS112370

15. 1-Hydroxy-2-naphthaldehyde: NAD+ Oxidoreductase
   1-Hydroxy-2-naphthaldehyde + H2O + NAD+ ⇌ 1-Hydroxy-2-naphthoate + 2 H+ + NADH  (cytosol)
   Genes: SAG0347_RS112370 or WP_000542446.1

16. 4-hydroxy-5-phenyltetrahydro-1,3-oxazin-2-one:NAD+ oxidoreductase
   4-Hydroxy-5-phenyltetrahydro-1,3-oxazin-2-one + NAD+ ⇌ 5-Phenyl-1,3-oxazinane-2,4-dione + H+ + NADH  (cytosol)
   Genes: SAG0347_RS115320 or QOR44_RS07990 or SAG0347_RS115325

17. ATP:5-methyldeoxycytidine-5-phosphate phosphotransferase
   ATP + Deoxy-5-methylcytidylate ⇌ 5-Methyldeoxycytidine diphosphate + ADP  (cytosol)
   Genes: pyrH

18. 3-Methylsalicylaldehyde: NAD+ Oxidoreductase
   H2O + 2-Hydroxy-3-methylbenzaldehyde + NAD+ ⇌ 3-Methylsalicylate + 2 H+ + NADH  (cytosol)
   Genes: SAG0347_RS112370 or WP_000542446.1

19. 1-Naphthaldehyde: NAD+ Oxidoreductase
   1-Naphthaldehyde + H2O + NAD+ ⇌ alpha-Naphthoic acid + 2 H+ + NADH  (cytosol)
   Genes: WP_000542446.1 or SAG0347_RS112370

20. 2-Naphthaldehyde: NAD+ Oxidoreductase
   2-Naphthaldehyde + H2O + NAD+ ⇌ beta-Naphthoic acid + 2 H+ + NADH  (cytosol)
   Genes: SAG0347_RS112370 or WP_000542446.1

21. 2-phenyl-1,3-propanediol monocarbamate:NAD+ oxidoreductase
   2-Phenyl-1,3-propanediol monocarbamate + NAD+ ⇌ 3-Carbamoyl-2-phenylpropionaldehyde + H+ + NADH  (cytosol)
   Genes: QOR44_RS07990 or SAG0347_RS115320 or SAG0347_RS115325

22. ATP:streptomycin 6-phosphotransferase
   ATP + Streptomycin ⇌ ADP + Streptomycin 6-phosphate  (cytosol)
   Genes: WP_000909520.1 or SAG0347_RS118670

23. Triacetolactone lactonohydrolase
   H2O + Triacetate lactone ⇌ Triacetate  (cytosol)
   Genes: SAG0347_RS115255

24. trans-3-Chloro-2-propene-1-ol:NAD+ oxidoreductase
   NAD+ + trans-3-Chloro-2-propene-1-ol ⇌ H+ + NADH + trans-3-Chloroallyl aldehyde  (cytosol)
   Genes: QOR44_RS07990 or SAG0347_RS115320 or SAG0347_RS115325

25. 6-thioinosine 5-monophosphate:NAD+ oxidoreductase
   6-Thioinosine 5-monophosphate + H2O + NAD+ ⇌ 6-Thioxanthine 5-monophosphate + H+ + NADH  (cytosol)
   Genes: WP_000073444.1

26. ATP:viomycin O-phosphotransferase
   ATP + Viomycin ⇌ ADP + H+ + O-Phosphoviomycin  (cytosol)
   Genes: SAG0347_RS111695 or WP_000833755.1 or WP_000744289.1 or WP_000177411.1

Genes: SAG0347_RS115325, SAG0347_RS115320, QOR44_RS07990, WP_000542446.1, SAG0347_RS112370, SAG0347_RS116450, WP_000149079.1, SAG0347_RS112170, SAG0347_RS118205, SAG0347_RS116015, SAG0347_RS115180, WP_000220675.1, pyrH, WP_000909520.1, SAG0347_RS118670, SAG0347_RS115255, WP_000073444.1, SAG0347_RS111695, WP_000833755.1, WP_000744289.1, WP_000177411.1

Subsystem: Xenobiotics metabolism